iUsti_purged (iAMB-RWTH-Aachen/Ustilago_maydis-GEM): Exchange and demand reactions
Organism: an organism or community that the file does not name
53 reactions.

Boundary reactions, cytoplasm, leaves the system: (R)-propane-1,2-diol; 2-Hydroxyparaconate; acetoacetate; (R)-acetoin; dihydroxyacetone; Erythritol; alpha-D-glucose 1-phosphate; alpha-D-glucosamine 6-phosphate; D-glucopyranuronate; raffinose; D-ribofuranose; sucrose.

Boundary reactions, extracellular space, leaves the system: MEL A; MEL B; MEL C; tetradecanoyl-3-hexoyl-2-mannosylerithritol; Hexoyl Ustilagic Acid - UA A; Hexoyl alpha-Hydroxy Ustilagic Acid - UA B; Octyl Ustilagic Acid - UA C; Octyl alpha-Hydroxy Ustilagic Acid - UA D; adenosine; beta-alanine; L-alanine; L-arginine; L-asparagine; L-aspartate; L-cysteine; fumarate; L-glutamine; L-glutamate; glycine; L-histidine; L-isoleucine; itaconate; L-leucine; L-lysine; (S)-malate; L-methionine; nicotinate; L-phenylalanine; L-proline; pyruvate; L-serine; L-tryptophan; L-tyrosine; L-valine.

Boundary reactions, extracellular space, both ways: co2_e; glc__D_e; H2O; ammonium; oxygen; phosphate; sulfate.